AGORA2 Escherichia coli KTE19: Flavonoid, isoflavonoid, and polyphenol metabolism
Organism: Escherichia coli KTE19
24 reactions and 21 genes.

reaction | equation | compartment | EC | gene rule | PMID
AMZMT: S-Adenosyl-L-methionine:zymosterol C-methyltransferase | S-Adenosyl-L-methionine + zymosterol ⇌ S-Adenosyl-L-homocysteine + Fecosterol + H+ | cytosol | - | WP_000816232.1 or WE5_RS11255 | -
CARTNLMT: S-Adenosyl-L-methionine: Cycloartenol Methyltransferase | S-Adenosyl-L-methionine + Cycloartenol ⇌ 24-Methylenecycloartanol + S-Adenosyl-L-homocysteine + H+ | cytosol | - | WP_000816232.1 or WE5_RS11255 | -
CCLYSMT: S-Adenosyl-L-methionine:cytochrome-c-L-lysine N6-methyltransferase | Protein N6,N6-dimethyl-L-lysine + S-Adenosyl-L-methionine ⇌ Protein N6,N6,N6-trimethyl-L-lysine + S-Adenosyl-L-homocysteine | cytosol | - | WE5_RS14230 | -
CLYSMT: S-Adenosyl-L-methionine:calmodulin-L-lysine N6-methyltransferase | S-Adenosyl-L-methionine + Calmodulin L-lysine ⇌ S-Adenosyl-L-homocysteine + Calmodulin N6-methyl-L-lysine + H+ | cytosol | - | WE5_RS14230 | -
MDHHTMT: S-adenosyl-L-methionine:16-methoxy-2,3-dihydro-3-hydroxytabersonine N-methyltransferase | 16-Methoxy-2,3-dihydro-3-hydroxytabersonine + S-Adenosyl-L-methionine ⇌ S-Adenosyl-L-homocysteine + Deacetoxyvindoline + H+ | cytosol | - | WE5_RS02715 or WP_016233814.1 | -
SMTHFMT: S-Adenosyl-L-methionine:5,7,4-trihydroxyflavone 4-O-methyltransferase | S-Adenosyl-L-methionine + Apigenin ⇌ Acacetin + S-Adenosyl-L-homocysteine + H+ | cytosol | - | WE5_RS17245 or WP_000098896.1 | -
HCCOAHCLT: hydroxycinnamoyl-CoA:anthocyanidin 3,5-diglucoside 5-O-glucoside-6-O-hydroxycinnamoyltransferase | Caffeoyl-CoA + Pelargonidin 3,5-di-beta-D-glucoside ⇌ CoA + H+ + Pelargonidin 3-glucoside 5-caffeoylglucoside | cytosol | - | WE5_RS06805 | -
HCCOAHCMLT: hydroxycinnamoyl-CoA:anthocyanidin 3,5-diglucoside 5-O-glucoside-6-O-hydroxycinnamoyltransferase | Caffeoyl-CoA + Delphinidin 3,5-diglucoside ⇌ CoA + Delphinidin 3-glucoside 5-caffoyl-glucoside + H+ | cytosol | - | WE5_RS06805 | -
HCCOAHCT: hydroxycinnamoyl-CoA:anthocyanidin 3,5-diglucoside 5-O-glucoside-6-O-hydroxycinnamoyltransferase | 4-coumaroyl-CoA(4-) + Pelargonidin 3,5-di-beta-D-glucoside ⇌ Pelargonidin 3-O-beta-D-glucoside 5-O-(6-coumaroyl-beta-D-glucoside) + CoA | cytosol | - | WE5_RS06805 | -
HCLCOAHCT: hydroxycinnamoyl-CoA:anthocyanidin 3,5-diglucoside 5-O-glucoside-6-O-hydroxycinnamoyltransferase | 4-coumaroyl-CoA(4-) + Delphinidin 3,5-diglucoside ⇌ Delphinidin 3-O-beta-D-glucoside 5-O-(6-coumaroyl-beta-D-glucoside) + CoA | cytosol | - | WE5_RS06805 | -
HCMLCOAHCLT: hydroxycinnamoyl-CoA:anthocyanidin 3,5-diglucoside 5-O-glucoside-6-O-hydroxycinnamoyltransferase | Caffeoyl-CoA + Cyanin ⇌ Cyanidin 3-glucoside 5-caffeoylglucoside + CoA + H+ | cytosol | - | WE5_RS06805 | -
HCMLCOAHCT: hydroxycinnamoyl-CoA:anthocyanidin 3,5-diglucoside 5-O-glucoside-6-O-hydroxycinnamoyltransferase | 4-coumaroyl-CoA(4-) + Cyanin ⇌ Cyanidin 3-O-beta-D-glucoside 5-O-(6-coumaroyl-beta-D-glucoside) + CoA | cytosol | - | WE5_RS06805 | -
KVTNHHL: Kievitone-hydrate hydro-lyase | Kievitone hydrate ⇌ H2O + Kievitone | cytosol | - | WE5_RS19750 | -
MBFRLAAH: 4-Methylumbelliferyl-acetate acylhydrolase | 4-Methylumbelliferyl acetate + H2O ⇌ Acetate + H+ + Hymecromone | cytosol | - | WE5_RS00915 or WP_000801824.1 | -
MCOAMT: Malonyl-CoA:anthranilate N-malonyltransferase | anthranilate + Malonyl-CoA ⇌ CoA + N-Malonylanthranilate | cytosol | - | WE5_RS02565 or WP_001186656.1 | -
MNDLTOR: (R)-mandelate:NAD+ 2-oxidoreductase | NAD+ + (R)-Mandelate ⇌ Benzoylformate + H+ + NADH | cytosol | - | WP_000799949.1 or WP_001289157.1 or WE5_RS08305 | -
QRCTNOR: quercetin:oxygen 2,3-oxidoreductase (decyclizing) | O2 + Quercetin ⇌ 2-Protocatechoylphloroglucinolcarboxylate + carbon monoxide | cytosol | - | WP_000639816.1 | -
RCTRNLOR: (R)-(+)-Citronellal:NAD+ Oxidoreductase | H2O + NAD+ + (R)-(+)-Citronellal ⇌ Citronellate + 2 H+ + NADH | cytosol | - | WP_001289157.1 or WE5_RS08305 or WP_000799949.1 | -
SCTRNLOR: (S)-(-)-Citronellal:NAD+ Oxidoreductase | H2O + NAD+ + (S)-3,7-Dimethyloct-6-enal ⇌ Citronellate + 2 H+ + NADH | cytosol | - | WE5_RS08305 or WP_001289157.1 or WP_000799949.1 | -
TCNMTGT: UDPglucose:trans-cinnamate beta-D-glucosyltransferase | trans-Cinnamate + UDPglucose ⇌ trans-Cinnamoyl beta-D-glucoside + UDP | cytosol | - | WP_016233675.1 | -
TMCOR: thiomorpholine-3-carboxylate:NADP+ 5,6-oxidoreductase | NADP+ + Thiomorpholine 3-carboxylate ⇌ 3,4-Dehydrothiomorpholine-3-carboxylate + H+ + NADPH | cytosol | - | WE5_RS21825 | -
TMRPNCOR: thiomorpholine-3-carboxylate:NAD+ 5,6-oxidoreductase | NAD+ + Thiomorpholine 3-carboxylate ⇌ 3,4-Dehydrothiomorpholine-3-carboxylate + H+ + NADH | cytosol | - | WE5_RS21825 | -
VXNTHNNI: violaxanthin-neoxanthin isomerase (epoxide-opening) | Violaxanthin ⇌ Neoxanthin | cytosol | - | WE5_RS03380 or WE5_RS22745 | -
VXTHNNXI: violaxanthin-neoxanthin isomerase (epoxide-opening) | 9-cis-Neoxanthin ⇌ 9-cis-Violaxanthin | cytosol | - | WE5_RS22745 or WE5_RS03380 | -